Pediococcus pentosaceus ATCC 25745 (saranicolesousa/Project): Transport
Organism: Pediococcus pentosaceus ATCC 25745
64 reactions and 69 genes.
The model file names no subsystems; reactions are grouped by the subsystem or pathway that their identifiers have in BiGG, VMH, KEGG or MetaCyc, so a group may be only a fragment of its pathway.

reaction | equation | compartment | EC | gene rule | PMID
ACGApts: N-Acetyl-D-glucosamine transport via PEP:Pyr PTS | N-acetyl-D-glucosamine [extracellular] + Phosphoenolpyruvate [cytoplasm] → N-acetyl-D-glucosamine 6-phosphate(2-) [cytoplasm] + pyruvate [cytoplasm] | several | 2.7.1.69 | g.647.peg.475 and g.647.peg.475 and g.647.peg.1700 and g.647.peg.1430 | -
ACTNdiff: R acetoin diffusion | (R)-Acetoin [extracellular] ⇌ (R)-Acetoin [cytoplasm] | several | - | - | -
ARBTpts: arbutin transport via PEP:Pyr PTS | Phosphoenolpyruvate [cytoplasm] + Arbutin [extracellular] → Arbutin 6-phosphate [cytoplasm] + pyruvate [cytoplasm] | several | - | g.647.peg.1327 and g.647.peg.1327 and g.647.peg.1700 and g.647.peg.1327 and g.647.peg.1430 | -
ARBt2r: L-arabinose transport via proton symport | H+ [extracellular] + L-arabinose [extracellular] ⇌ H+ [cytoplasm] + L-arabinose [cytoplasm] | several | - | g.647.peg.1245 or g.647.peg.233 | -
ASNt2r: L-asparagine reversible transport via proton symport | H+ [extracellular] + L-asparagine [extracellular] ⇌ H+ [cytoplasm] + L-asparagine [cytoplasm] | several | - | - | -
ASPt2r: L-aspartate reversible transport via proton symport | H+ [extracellular] + L-aspartate(1-) [extracellular] ⇌ H+ [cytoplasm] + L-aspartate(1-) [cytoplasm] | several | - | - | -
CD2abc1: cadmium transport out via ABC system | H2O [cytoplasm] + ATP [cytoplasm] + Cadmium [cytoplasm] → H+ [cytoplasm] + ADP [cytoplasm] + phosphate [cytoplasm] + Cadmium [extracellular] | several | 3.6.3.3, 3.6.3.46 | g.647.peg.744 | -
CHLabc: choline transport via ABC system | H2O [cytoplasm] + ATP [cytoplasm] + Choline [extracellular] → H+ [cytoplasm] + ADP [cytoplasm] + phosphate [cytoplasm] + Choline [cytoplasm] | several | - | g.647.peg.518 and g.647.peg.395 and g.647.peg.900 and g.647.peg.534 | -
COBALTt5: cobalt transport in/out via permease (no H+) | Co2+ [cytoplasm] ⇌ Co2+ [extracellular] | several | - | g.647.peg.910 or g.647.peg.1514 | -
CRNabc: L-carnitine transport via ABC system | H2O [cytoplasm] + ATP [cytoplasm] + L-Carnitine [extracellular] → H+ [cytoplasm] + ADP [cytoplasm] + phosphate [cytoplasm] + L-Carnitine [cytoplasm] | several | - | g.647.peg.900 and g.647.peg.534 and g.647.peg.395 and g.647.peg.518 | -
CSNt2: cytosine transport in via proton symport | H+ [extracellular] + cytosine [extracellular] → H+ [cytoplasm] + cytosine [cytoplasm] | several | - | g.647.peg.754 | -
DACTt3: diacetyl transport out via proton antiport | H+ [extracellular] + Diacetyl [cytoplasm] → H+ [cytoplasm] + Diacetyl [extracellular] | several | - | - | -
DALAt2r: D-alanine transport via proton symport | H+ [extracellular] + D-alanine [extracellular] ⇌ H+ [cytoplasm] + D-alanine [cytoplasm] | several | 2.7.1.107 | g.647.peg.1170 or g.647.peg.549 or ((g.647.peg.1170 or g.647.peg.549) and unknown gene) | -
FE2abc: iron (II) transport via ABC system | H2O [cytoplasm] + ATP [cytoplasm] + Fe2+ [extracellular] → H+ [cytoplasm] + ADP [cytoplasm] + phosphate [cytoplasm] + Fe2+ [cytoplasm] | several | - | - | -
FE3abc: iron (III) transport via ABC system | H2O [cytoplasm] + ATP [cytoplasm] + Fe3+ [extracellular] → H+ [cytoplasm] + ADP [cytoplasm] + phosphate [cytoplasm] + Fe3+ [cytoplasm] | several | 3.6.3.30 | unknown gene | -
FOLt: Folate transport via proton simport | H+ [extracellular] + Folate [extracellular] ⇌ H+ [cytoplasm] + Folate [cytoplasm] | several | - | unknown gene | -
FRUpts: D-fructose transport via PEP:Pyr PTS | Phosphoenolpyruvate [cytoplasm] + D-Fructose [extracellular] → pyruvate [cytoplasm] + D-Fructose 1-phosphate [cytoplasm] | several | - | g.647.peg.1430 and g.647.peg.892 and g.647.peg.1700 and g.647.peg.892 and g.647.peg.892 | -
GALCTNt2r: D-galactonate transport via proton symport, reversible | H+ [extracellular] + D-Galactonate [extracellular] ⇌ H+ [cytoplasm] + D-Galactonate [cytoplasm] | several | - | g.647.peg.1290 or g.647.peg.1559 | -
GALTpts: Galactitol transport via PEP:Pyr PTS | Phosphoenolpyruvate [cytoplasm] + galactitol [extracellular] → pyruvate [cytoplasm] + Galactitol 1-phosphate [cytoplasm] | several | - | unknown gene and g.647.peg.1700 and g.647.peg.1430 and unknown genes | -
GAMpts: D-glucosamine transport via PEP:Pyr PTS | Phosphoenolpyruvate [cytoplasm] + D-Glucosamine [extracellular] → pyruvate [cytoplasm] + D-Glucosamine 6-phosphate [cytoplasm] | several | - | g.647.peg.1700 and g.647.peg.1430 | -
GLCNt2r: D-gluconate transport via proton symport, reversible | H+ [extracellular] + D-gluconate [extracellular] ⇌ H+ [cytoplasm] + D-gluconate [cytoplasm] | several | - | g.647.peg.801 | -
GLCpts: D-glucose transport via PEP:Pyr PTS | Phosphoenolpyruvate [cytoplasm] + D-glucose [extracellular] → D-Glucose 6-phosphate [cytoplasm] + pyruvate [cytoplasm] | several | - | unknown genes and g.647.peg.1700 and g.647.peg.1430 and unknown gene) or (g.647.peg.1503 and g.647.peg.1503) | -
GLNabc: L-glutamine transport via ABC system | H2O [cytoplasm] + ATP [cytoplasm] + L-glutamine [extracellular] → H+ [cytoplasm] + ADP [cytoplasm] + phosphate [cytoplasm] + L-glutamine [cytoplasm] | several | 3.6.3.21 | (g.647.peg.864 or g.647.peg.20) and unknown gene and g.647.peg.1379 | -
GLUt2r: L-glutamate transport via proton symport, reversible | H+ [extracellular] + L-glutamate(1-) [extracellular] ⇌ H+ [cytoplasm] + L-glutamate(1-) [cytoplasm] | several | - | g.647.peg.1596 | -
GLYBabc: Glycine betaine transport via ABC system | H2O [cytoplasm] + ATP [cytoplasm] + glycine betaine [extracellular] → H+ [cytoplasm] + ADP [cytoplasm] + phosphate [cytoplasm] + glycine betaine [cytoplasm] | several | - | g.647.peg.629 or g.647.peg.637 | -
GLYBt2r: Glycine betaine transport via proton symport, reversible | H+ [extracellular] + glycine betaine [extracellular] ⇌ H+ [cytoplasm] + glycine betaine [cytoplasm] | several | - | g.647.peg.700 | -
GLYCYSabc: Gly-Cys ABC transporter | H2O [cytoplasm] + ATP [cytoplasm] + Gly-Cys [extracellular] → H+ [cytoplasm] + ADP [cytoplasm] + phosphate [cytoplasm] + Gly-Cys [cytoplasm] | several | - | g.647.peg.1408 or g.647.peg.1353 or g.647.peg.1252 or g.647.peg.513 or g.647.peg.1458 | -
GLYTYRabc: Glycyl-L-tyrosine transport via ABC system | H2O [cytoplasm] + ATP [cytoplasm] + Glycyl-L-tyrosine [extracellular] → H+ [cytoplasm] + ADP [cytoplasm] + phosphate [cytoplasm] + Glycyl-L-tyrosine [cytoplasm] | several | - | g.647.peg.1408 or g.647.peg.1353 or g.647.peg.1252 or g.647.peg.1458 or g.647.peg.513 | -
HEMEti: Heme transport via ABC system | H2O [cytoplasm] + ATP [cytoplasm] + Protoheme [extracellular] → H+ [cytoplasm] + ADP [cytoplasm] + phosphate [cytoplasm] + Protoheme [cytoplasm] | several | 3.6.3.41 | unknown gene | -
HISt2r: L-histidine reversible transport via proton symport | H+ [extracellular] + L-histidine [extracellular] ⇌ H+ [cytoplasm] + L-histidine [cytoplasm] | several | - | - | -
ILEt2r: L-isoleucine reversible transport via proton symport | H+ [extracellular] + L-isoleucine [extracellular] ⇌ H+ [cytoplasm] + L-isoleucine [cytoplasm] | several | - | unknown gene | -
LCTSabc: lactose transport via ABC system (import) | H2O [cytoplasm] + ATP [cytoplasm] + Lactose [extracellular] → H+ [cytoplasm] + ADP [cytoplasm] + phosphate [cytoplasm] + Lactose [cytoplasm] | several | - | - | -
LEUt2r: L-leucine reversible transport via proton symport | H+ [extracellular] + L-leucine [extracellular] ⇌ H+ [cytoplasm] + L-leucine [cytoplasm] | several | - | - | -
MALTpts: maltose transport via PEP:Pyr PTS | Phosphoenolpyruvate [cytoplasm] + Maltose [extracellular] → pyruvate [cytoplasm] + Maltose 6-phosphate [cytoplasm] | several | - | g.647.peg.1430 and g.647.peg.1700 and g.647.peg.1503 and g.647.peg.1503 | -
MANpts: D-mannose transport via PEP:Pyr PTS | Phosphoenolpyruvate [cytoplasm] + D-Mannose [extracellular] → pyruvate [cytoplasm] + D-Mannose 6-phosphate [cytoplasm] | several | - | g.647.peg.429 or g.647.peg.815 or g.647.peg.555 or ((g.647.peg.208 or g.647.peg.379 or g.647.peg.317 or g.647.peg.493 or g.647.peg.22) and g.647.peg.1430 and (g.647.peg.933 or g.647.peg.81 or g.647.peg.143) and g.647.peg.1700 and (g.647.peg.317 or g.647.peg.208 or g.647.peg.640 or g.647.peg.364 or g.647.peg.493)) | -
METDabc: D-methionine transport via ABC system | H2O [cytoplasm] + ATP [cytoplasm] + D-Methionine [extracellular] → H+ [cytoplasm] + ADP [cytoplasm] + phosphate [cytoplasm] + D-Methionine [cytoplasm] | several | - | unknown gene and g.647.peg.345 and g.647.peg.436 | -
METSOX1abc: L-methionine S-oxide transport via ABC system | H2O [cytoplasm] + ATP [cytoplasm] + L-Methionine Sulfoxide [extracellular] → H+ [cytoplasm] + ADP [cytoplasm] + phosphate [cytoplasm] + L-Methionine Sulfoxide [cytoplasm] | several | - | unknown gene and g.647.peg.345 and g.647.peg.436 | -
METSOX2abc: L-methionine R-oxide transport via ABC system | H2O [cytoplasm] + ATP [cytoplasm] + L-methionine-R-sulfoxide [extracellular] → H+ [cytoplasm] + ADP [cytoplasm] + phosphate [cytoplasm] + L-methionine-R-sulfoxide [cytoplasm] | several | - | unknown gene and g.647.peg.345 and g.647.peg.436 | -
METabc: L-methionine transport via ABC system | H2O [cytoplasm] + ATP [cytoplasm] + L-methionine [extracellular] → H+ [cytoplasm] + ADP [cytoplasm] + phosphate [cytoplasm] + L-methionine [cytoplasm] | several | - | unknown gene and g.647.peg.436 and g.647.peg.345 | -
MNLpts: mannitol transport via PEP:Pyr PTS | Phosphoenolpyruvate [cytoplasm] + D-Mannitol [extracellular] → pyruvate [cytoplasm] + D-Mannitol 1-phosphate [cytoplasm] | several | - | unknown gene and g.647.peg.1430 and unknown gene and g.647.peg.1700 and unknown gene | -
MNt2: manganese transport in via proton symport | H+ [extracellular] + Mn2+ [extracellular] → H+ [cytoplasm] + Mn2+ [cytoplasm] | several | - | g.647.peg.417 or g.647.peg.1212 or g.647.peg.1326 | -
NIabc: nickel transport via ABC system | H2O [cytoplasm] + ATP [cytoplasm] + nickel [extracellular] → H+ [cytoplasm] + ADP [cytoplasm] + phosphate [cytoplasm] + nickel [cytoplasm] | several | 3.6.3.24 | g.647.peg.681 | -
PHEt2r: L-phenylalanine reversible transport via proton symport | H+ [extracellular] + L-phenylalanine [extracellular] ⇌ H+ [cytoplasm] + L-phenylalanine [cytoplasm] | several | - | - | -
PIabc: phosphate transport via ABC system | H2O [cytoplasm] + ATP [cytoplasm] + phosphate [extracellular] → H+ [cytoplasm] + ADP [cytoplasm] + 2 phosphate [cytoplasm] | several | 3.6.3.27 | g.647.peg.1165 and (g.647.peg.1270 or g.647.peg.1342) and g.647.peg.1058 and g.647.peg.1431 | -
PPAt2: propionate transporter, irreversible | propionate [cytoplasm] → propionate [extracellular] | several | - | - | -
PROabc: L-proline transport via ABC system | H2O [cytoplasm] + ATP [cytoplasm] + L-proline [extracellular] → H+ [cytoplasm] + ADP [cytoplasm] + phosphate [cytoplasm] + L-proline [cytoplasm] | several | - | g.647.peg.629 or g.647.peg.637 | -
RIBabc: D-ribose transport via ABC system | H2O [cytoplasm] + ATP [cytoplasm] + D-ribose [extracellular] → H+ [cytoplasm] + ADP [cytoplasm] + phosphate [cytoplasm] + D-ribose [cytoplasm] | several | 3.6.3.17 | unknown genes and g.647.peg.426 and unknown gene) or g.647.peg.568 | -
SALCpts: salicin transport via PEP:Pyr PTS | Phosphoenolpyruvate [cytoplasm] + Salicin [extracellular] → Salicin 6-phosphate [cytoplasm] + pyruvate [cytoplasm] | several | - | g.647.peg.1327 and g.647.peg.1327 and g.647.peg.1430 and g.647.peg.1700 and g.647.peg.1327 | -
SERt2r: L-serine reversible transport via proton symport | H+ [extracellular] + L-serine [extracellular] ⇌ H+ [cytoplasm] + L-serine [cytoplasm] | several | - | g.647.peg.1170 or g.647.peg.549 | -
SO4t2: sulfate transport in via proton symport | H+ [extracellular] + sulfate [extracellular] ⇌ H+ [cytoplasm] + sulfate [cytoplasm] | several | - | unknown gene | -
SPMDabc: spermidine transport via ABC system | H2O [cytoplasm] + ATP [cytoplasm] + Spermidine [extracellular] → H+ [cytoplasm] + ADP [cytoplasm] + phosphate [cytoplasm] + Spermidine [cytoplasm] | several | 3.6.3.31 | unknown gene | -
SUCpts: sucrose transport via PEP:Pyr PTS | Phosphoenolpyruvate [cytoplasm] + Sucrose [extracellular] → pyruvate [cytoplasm] + Sucrose 6-phosphate [cytoplasm] | several | 2.7.1.69 | g.647.peg.1430 and (g.647.peg.1400 or g.647.peg.1532) and g.647.peg.1700 and (g.647.peg.1532 or g.647.peg.1400) | -
THRt2r: L-threonine reversible transport via proton symport | H+ [extracellular] + L-threonine [extracellular] ⇌ H+ [cytoplasm] + L-threonine [cytoplasm] | several | - | - | -
TREpts: trehalose transport via PEP:Pyr PTS | Phosphoenolpyruvate [cytoplasm] + Trehalose [extracellular] → pyruvate [cytoplasm] + alpha,alpha-Trehalose 6-phosphate [cytoplasm] | several | 2.7.1.69 | g.647.peg.451 and g.647.peg.1700 and g.647.peg.1430 and g.647.peg.451 | -
TRPt2r: L-tryptophan reversible transport via proton symport | H+ [extracellular] + L-tryptophan [extracellular] ⇌ H+ [cytoplasm] + L-tryptophan [cytoplasm] | several | - | unknown gene | -
TYRt2r: L-tyrosine reversible transport via proton symport | H+ [extracellular] + L-tyrosine [extracellular] ⇌ H+ [cytoplasm] + L-tyrosine [cytoplasm] | several | - | - | -
URAt2: uracil transport in via proton symport | H+ [extracellular] + uracil [extracellular] → H+ [cytoplasm] + uracil [cytoplasm] | several | - | g.647.peg.754 or g.647.peg.302 | -
VALt2r: L-valine reversible transport via proton symport | H+ [extracellular] + L-valine [extracellular] ⇌ H+ [cytoplasm] + L-valine [cytoplasm] | several | - | unknown gene | -
XANt2: xanthine transport in via proton symport | H+ [extracellular] + Xanthine [extracellular] → H+ [cytoplasm] + Xanthine [cytoplasm] | several | - | g.647.peg.757 or g.647.peg.244 | -
ZNabc: zinc transport via ABC system | H2O [cytoplasm] + ATP [cytoplasm] + Zinc [extracellular] → H+ [cytoplasm] + ADP [cytoplasm] + phosphate [cytoplasm] + Zinc [cytoplasm] | several | 3.6.3.5 | g.647.peg.346 and g.647.peg.323 and (g.647.peg.1382 or g.647.peg.847) | -
Cuabc: Copper transport via ABC system | H2O [cytoplasm] + ATP [cytoplasm] + Cu2+ [extracellular] → H+ [cytoplasm] + ADP [cytoplasm] + phosphate [cytoplasm] + Cu2+ [cytoplasm] | several | 3.6.3.4 | g.647.peg.744 | -
Cut1: Copper export via ATPase | H2O [cytoplasm] + ATP [cytoplasm] + Cu2+ [cytoplasm] → H+ [cytoplasm] + ADP [cytoplasm] + phosphate [cytoplasm] + Cu2+ [extracellular] | several | 3.6.3, 3.6.3.4 | g.647.peg.744 | -
MG2abc: magnesium transport via ABC system | H2O [cytoplasm] + ATP [cytoplasm] + magnesium [extracellular] → H+ [cytoplasm] + ADP [cytoplasm] + phosphate [cytoplasm] + magnesium [cytoplasm] | several | 3.6.3.2 | unknown gene | -
MGt5: magnesium transport in/out via permease (no H+) | magnesium [cytoplasm] ⇌ magnesium [extracellular] | several | - | g.647.peg.1514 or g.647.peg.910 | -

Genes: g.647.peg.475, g.647.peg.1700, g.647.peg.1430, g.647.peg.1327, g.647.peg.1245, g.647.peg.233, g.647.peg.744, g.647.peg.518, g.647.peg.395, g.647.peg.900, g.647.peg.534, g.647.peg.910, g.647.peg.1514, g.647.peg.754, g.647.peg.1170, g.647.peg.549, g.647.peg.892, g.647.peg.1290, g.647.peg.1559, g.647.peg.801, g.647.peg.1503, g.647.peg.864, g.647.peg.20, g.647.peg.1379, g.647.peg.1596, g.647.peg.629, g.647.peg.637, g.647.peg.700, g.647.peg.1408, g.647.peg.1353, g.647.peg.1252, g.647.peg.513, g.647.peg.1458, g.647.peg.429, g.647.peg.815, g.647.peg.555, g.647.peg.208, g.647.peg.379, g.647.peg.317, g.647.peg.493, g.647.peg.22, g.647.peg.933, g.647.peg.81, g.647.peg.143, g.647.peg.640, g.647.peg.364, g.647.peg.345, g.647.peg.436, g.647.peg.417, g.647.peg.1212, g.647.peg.1326, g.647.peg.681, g.647.peg.1165, g.647.peg.1270, g.647.peg.1342, g.647.peg.1058, g.647.peg.1431, g.647.peg.426, g.647.peg.568, g.647.peg.1400, g.647.peg.1532, g.647.peg.451, g.647.peg.302, g.647.peg.757, g.647.peg.244, g.647.peg.346, g.647.peg.323, g.647.peg.1382, g.647.peg.847